Glutamate metabolism in an organism or community that the file does not name
Subsystem of iEC1364_W_unique_saku2 (ivanmm25/FLYCOP_tools), a genome-scale metabolic model of an organism or community that the file does not name. It holds 6 reactions and 11 genes.
The model file names no subsystems; reactions are grouped by the subsystem or pathway that their identifiers have in BiGG, VMH, KEGG or MetaCyc, so a group may be only a fragment of its pathway.

- H2O + L-Glutamine => Ammonium + L-Glutamate in the periplasm. Glutaminase (EC 1.4.1.13, 1.4.7.1, 3.5.1.2), encoded by ECW_m3215.
- L-Glutamate + H+ => CO2 + 4-Aminobutanoate in the cytosol. Glutamate Decarboxylase (EC 4.1.1.15), encoded by ECW_m3780 or ECW_m1621.
- H2O + Nicotinamide adenine dinucleotide phosphate + L-Glutamate <=> Ammonium + H+ + Nicotinamide adenine dinucleotide phosphate - reduced + 2-Oxoglutarate in the cytosol. Glutamate dehydrogenase (NADP) (EC 1.4.1.13, 1.4.1.3, 1.4.1.4), encoded by ECW_m1930.
- L-Glutamine + H+ + Nicotinamide adenine dinucleotide phosphate - reduced + 2-Oxoglutarate => Nicotinamide adenine dinucleotide phosphate + 2 L-Glutamate in the cytosol. Glutamate synthase (NADPH) (EC 1.4.1.13), encoded by ECW_m3485 and ECW_m3486.
- Ammonium + L-Glutamate + ATP => ADP + L-Glutamine + Phosphate + H+ in the cytosol. Glutamine synthetase (EC 6.3.1.2), encoded by ECW_m4174 or ECW_m1393.
- H2O + L-Glutamine => Ammonium + L-Glutamate in the cytosol. Glutaminase (EC 1.4.1.13, 1.4.7.1, 3.5.1.2), encoded by ECW_m1982 or ECW_m0558 or ECW_m1653.